Citrate cycle (TCA cycle) in Neisseria gonorrhoeae FA 1090
Subsystem of 242231.10 (emmamglass/PATHGENN), a genome-scale metabolic model of Neisseria gonorrhoeae FA 1090. It holds 11 reactions and 18 genes.
The model file names no subsystems; reactions are grouped by the subsystem or pathway that their identifiers have in BiGG, VMH, KEGG or MetaCyc, so a group may be only a fragment of its pathway.
The model names genes by KEGG entries, such as ncz:NCTC10294_01090. These are probably homologs, not this organism's own genes.

1. Fumarate Hydratase (rxn33856_c), EC 4.2.1.2
   L-Malate <=> H2O + Fumarate  (cytosol)
   Genes: ncz:NCTC10294_01090 or ngo:NGO1029 or ngk:NGK_2008

2. Complex_II (rxn30643_c), EC 1.3.5.1
   Q + Succinate <=> QH2 + Fumarate  (cytosol)
   Genes: ngo:NGO0922 or ngo:NGO0921 or ngk:NGK_0879 or lhk:LHK_02418 or ngo:NGO0923

3. Citrate Synthase (rxn34204_c), EC 2.3.3.1, 2.3.3.16, 2.3.3.3
   H2O + Acetyl-CoA + Oxaloacetate => Citrate + CoA + H+  (cytosol)
   Genes: vtu:IX91_24070 or ngo:NGO0918

4. Aconitate Hydratase (rxn33231_c), EC 4.2.1.3, 4.2.1.4
   Citrate <=> H2O + cis-Aconitate  (cytosol)
   Genes: ngo:NGO1231 or teh:GKE56_06100 or afa:UZ73_16120

5. Aconitate Hydratase, Cytoplasmic, Putative / Citrate Hydro-Lyase/Aconitase, Putative (rxn34304_c), EC 4.2.1.3
   cis-Aconitate + H2O <=> Isocitrate  (cytosol)
   Genes: ngo:NGO1231 or teh:GKE56_06100 or afa:UZ73_16120

6. Isocitrate:Nadp+ Oxidoreductase (rxn32171_c), EC 1.1.1.42
   NADP + Isocitrate <=> NADPH + H+ + Oxalosuccinate  (cytosol)
   Genes: ngo:NGO1082

7. IDH (ambiguous) (rxn25051_c), EC 1.1.1.42, 4.1.1.-
   Oxalosuccinate + H+ => CO2 + 2-Oxoglutarate  (cytosol)
   Genes: ngo:NGO1082

8. 2-Oxoglutarate Dehydrogenase E1 Component, Putative / Oxoglutarate Decarboxylase, Putative / Alpha-Ketoglutaric Dehydrogenase, Putative (rxn31217_c), EC 1.2.4.2
   2-Oxoglutarate + TPP + H+ => CO2 + 3-Carboxy-1-hydroxypropyl-ThPP  (cytosol)
   Genes: ngk:NGK_0882

9. 2-oxoglutarate dehydrogenase E1 component, putative / oxoglutarate decarboxylase, putative / alpha-ketoglutaric dehydrogenase, putative (rxn31243_c), EC 1.2.4.2
   Enzyme N6-(lipoyl)lysine + 3-Carboxy-1-hydroxypropyl-ThPP <=> S-Succinyldihydrolipoamide-E + TPP  (cytosol)
   Genes: ngk:NGK_0882

10. 2-oxoacid dehydrogenase family protein (rxn31235_c), EC 2.3.1.61
   Succinyl-CoA + Dihydrolipoamide-E <=> S-Succinyldihydrolipoamide-E + CoA  (cytosol)
   Genes: ngo:NGO0916

11. Succinate Thiokinase (rxn28991_c), EC 6.2.1.5
   ATP + CoA + Succinate <=> ADP + Phosphate + Succinyl-CoA  (cytosol)
   Genes: ngo:NGO0912 or ngo:NGO0913